Cardiolipin Biosynthesis CL(18:1(9Z)/14:0/18:2(9Z,12Z)/20:5(5Z,8Z,11Z,14Z,17Z)) (SMP0213923)

Organism: Homo sapiens
Category: Metabolite Pathway / Metabolic

Description:
Cardiolipin (CL) is an important component of the inner mitochondrial membrane where it constitutes about 20% of the total lipid composition. It is essential for the optimal function of numerous enzymes that are involved in mitochondrial energy metabolism (Wikipedia). Cardiolipin biosynthesis occurs mainly in the mitochondria, but there also exists an alternative synthesis route for CDP-diacylglycerol that takes place in the endoplasmic reticulum. This second route may supplement this pathway. All membrane-localized enzymes are coloured dark green in the image. First, dihydroxyacetone phosphate (or glycerone phosphate) from glycolysis is used by the cytosolic enzyme glycerol-3-phosphate dehydrogenase [NAD(+)] to synthesize sn-glycerol 3-phosphate. Second, the mitochondrial outer membrane enzyme glycerol-3-phosphate acyltransferase esterifies an acyl-group to the sn-1 position of sn-glycerol 3-phosphate to form 1-acyl-sn-glycerol 3-phosphate (lysophosphatidic acid or LPA). Third, the enzyme 1-acyl-sn-glycerol-3-phosphate acyltransferase converts LPA into phosphatidic acid (PA or 1,2-diacyl-sn-glycerol 3-phosphate) by esterifying an acyl-group to the sn-2 position of the glycerol backbone. PA is then transferred to the inner mitochondrial membrane to continue cardiolipin synthesis. Fourth, magnesium-dependent phosphatidate cytidylyltransferase catalyzes the conversion of PA into CDP-diacylglycerol. Fifth, CDP-diacylglycerol--glycerol-3-phosphate 3-phosphatidyltransferase synthesizes phosphatidylglycerophosphate (PGP). Sixth, phosphatidylglycerophosphatase and protein-tyrosine phosphatase dephosphorylates PGP to form phosphatidylglycerol (PG). Last, cardiolipin synthase catalyzes the synthesis of cardiolipin by transferring a phosphatidyl group from a second CDP-diacylglycerol to PG. It requires a divalent metal cation cofactor.

Proteins:
Glycerol-3-phosphate dehydrogenase [NAD(+)], cytoplasmic (GPD1, P21695); 1-Acyl-sn-glycerol-3-phosphate acyltransferase epsilon (AGPAT5, Q9NUQ2); Phosphatidate cytidylyltransferase 2 (CDS2, O95674); CDP-diacylglycerol--glycerol-3-phosphate 3-phosphatidyltransferase, mitochondrial (PGS1, Q32NB8); Phosphatidylglycerophosphatase and protein-tyrosine phosphatase 1 (PTPMT1, Q8WUK0); Cardiolipin synthase (CRLS1, Q9UJA2); Glycerol-3-phosphate acyltransferase

Genes in the diagram:
GPAM

Metabolites:
CDP-DG(18:1(9Z)/14:0); CDP-DG(18:2(9Z,12Z)/20:5(5Z,8Z,11Z,14Z,17Z)); Coenzyme A; Cytidine monophosphate; Cytidine triphosphate; Dihydroxyacetone phosphate; Glycerol 3-phosphate; Hydrogen Ion; LysoPA(18:1(9Z)/0:0); NAD; NADH; Oleoyl-CoA; PA(18:1(9Z)/14:0); PG(16:0/16:0); PGP(18:1(9Z)/14:0); Phosphate; Pyrophosphate; Tetradecanoyl-CoA ; Water

Reactions among these elements:
1. Dihydroxyacetone phosphate + NADH => Glycerol 3-phosphate + NAD; catalysed by Glycerol-3-phosphate dehydrogenase [NAD(+)], cytoplasmic (GPD1)
2. Oleoyl-CoA + Glycerol 3-phosphate => Coenzyme A + LysoPA(18:1(9Z)/0:0); catalysed by Glycerol-3-phosphate acyltransferase (GPAM), glycerol-3-phosphate acyltransferase

References:
PMID 16678169, PMID 21173190, PMID 22409430, PMID 18238778, PMID 16460752, PMID 24549054, PMID 7772607, PMID 14702039, PMID 17974005